Pentose and glucuronate interconversions in Bacteroides ovatus ATCC 8483
Subsystem of Bacteroides ovatus ATCC 8483 (Tharos-ux/miscoto_tp), a genome-scale metabolic model of Bacteroides ovatus ATCC 8483. It holds 14 reactions and 16 genes.

- D-ribulose 5-phosphate(2-) ⇌ D-Arabinose 5-phosphate in the cytosol. arabinose-5-phosphate isomerase (EC 5.3.1.13), encoded by 0000000.0.peg.1978.
- D-Altronate → H2O + 2-Dehydro-3-deoxy-D-gluconate in the cytosol. altronate hydrolase (EC 4.2.1.7), encoded by 0000000.0.peg.3265.
- ATP + 2-Dehydro-3-deoxy-D-gluconate → H+ + ADP + 2-Dehydro-3-deoxy-D-gluconate 6-phosphate in the cytosol. 2-dehydro-3-deoxygluconokinase (EC 2.7.1.178, 2.7.1.45), encoded by 411476.11.peg.3263.
- L-arabinose ⇌ L-Ribulose in the cytosol. L-arabinose isomerase (EC 5.3.1.4), encoded by 0000000.0.peg.1577.
- D-glucuronate ⇌ D-Fructuronate in the cytosol. glucuronate isomerase (D-glucuronate) (EC 5.3.1.12), encoded by 0000000.0.peg.282.
- NAD+ + D-Mannonate ⇌ H+ + NADH + D-Fructuronate in the cytosol. Mannonate oxidoreductase (EC 1.1.1.57), encoded by 0000000.0.peg.1206 or 0000000.0.peg.1308.
- D-Galacturonate ⇌ D-Tagaturonate in the cytosol. glucuronate isomerase (D-galacturonate) (EC 5.3.1.12), encoded by 0000000.0.peg.282.
- NAD+ + D-Altronate ⇌ H+ + NADH + D-Tagaturonate in the cytosol. tagaturonate reductase (EC 1.1.1.58), encoded by 0000000.0.peg.284.
- D-Mannonate → H2O + 2-Dehydro-3-deoxy-D-gluconate in the cytosol. D-mannonate hydrolyase (EC 4.2.1.8), encoded by 0000000.0.peg.1207 or 0000000.0.peg.1306.
- L-Ribulose 5-phosphate ⇌ L-Xylulose 5-phosphate in the cytosol. L-ribulose-5-phosphate 3-epimerase (EC 5.1.3.22, 5.-.-.-), encoded by 411476.11.peg.1455.
- L-Ribulose 5-phosphate ⇌ D-xylulose 5-phosphate(2-) in the cytosol. L-ribulose-phosphate 4-epimerase (EC 5.1.3.4), encoded by 0000000.0.peg.1578.
- ATP + L-xylulose ⇌ H+ + ADP + L-Xylulose 1-phosphate in the cytosol. Rhamnulokinase (EC 2.7.1.5), encoded by 0000000.0.peg.3049.
- H2O + 2 NAD+ + UDPglucose ⇌ 3 H+ + 2 NADH + UDP-D-glucuronate in the cytosol. UDPglucoseNAD+ oxidoreductase (EC 1.1.1.22), encoded by 0000000.0.peg.1599 or 0000000.0.peg.288.
- aldehydo-D-xylose ⇌ D-xylulose in the cytosol. xylose isomerase (EC 5.3.1.5), encoded by 0000000.0.peg.266.